Folate Metabolism in an organism or community that the file does not name
Subsystem of L_delbrueckii_subsp_delbrueckii (behzadk/ParaGEM), a genome-scale metabolic model of an organism or community that the file does not name. It holds 6 reactions and 3 genes.
The model file names no subsystems; reactions are grouped by the subsystem or pathway that their identifiers have in BiGG, VMH, KEGG or MetaCyc, so a group may be only a fragment of its pathway.

reaction | equation | compartment | EC | gene rule | PMID
FTHFLi: Formate-tetrahydrofolate ligase | ATP + Formate + 5,6,7,8-Tetrahydrofolate → 10-Formyltetrahydrofolate + ADP + Phosphate | cytosol | 6.3.4.3 | KRK26274_1 or KRK27583_1 | -
MTHFC: Methenyltetrahydrofolate cyclohydrolase | H2O + 5,10-Methenyltetrahydrofolate ⇌ 10-Formyltetrahydrofolate + H+ | cytosol | 3.5.4.9 | KRK26274_1 or KRK27583_1 | -
GCALDD: Glycolaldehyde dehydrogenase | Glycolaldehyde + H2O + Nicotinamide adenine dinucleotide → Glycolate + 2 H+ + Nicotinamide adenine dinucleotide - reduced | cytosol | 1.2.1.21 | - | -
MTHFD: Methylenetetrahydrofolate dehydrogenase (NADP) | 5,10-Methylenetetrahydrofolate + Nicotinamide adenine dinucleotide phosphate ⇌ 5,10-Methenyltetrahydrofolate + Nicotinamide adenine dinucleotide phosphate - reduced | cytosol | 1.5.1.5 | KRK27583_1 | -
DHFOR2: Dihydrofolate reductase | 7,8-Dihydrofolate + Nicotinamide adenine dinucleotide phosphate ⇌ Nicotinamide adenine dinucleotide phosphate - reduced + Folate | cytosol | - | KRK19158_1 | -
FOLR2: Folate reductase | Nicotinamide adenine dinucleotide phosphate - reduced + Folate → 7,8-Dihydrofolate + Nicotinamide adenine dinucleotide phosphate | cytosol | 1.5.1.3 | - | -